A KEGG organism pathway
Organism: Ralstonia pseudosolanacearum FQY_4 (Prokaryotes > Bacteria > Betaproteobacteria > Ralstonia)
Genes are placed on KEGG's reference pathway by orthology. The organism may not use every step.

## Genes
pgaC (F504_3731): Biofilm PGA synthesis N-glycosyltransferase PgaC [K11936; EC 2.4.1.-]
F504_1189: Serine acetyltransferase [K00640; EC 2.3.1.30]
F504_4904: Serine acetyltransferase [K00640; EC 2.3.1.30]
exoZ (F504_4589): Exopolysaccharide production protein ExoZ [K16568]

This pathway is Exopolysaccharide biosynthesis - Ralstonia pseudosolanacearum FQY_4.
KEGG pathway rse00543
Class: Metabolism > Glycan biosynthesis and metabolism

Extracellular polysaccharides or exopolysaccharides (EPS) are diverse macromolecules synthesized by microorganisms and secreted into the surrounding environment. Major parts of biofilms for bacterial communities are formed by exopolysaccharides, such as colonic acid, alginate, Psl polysaccharide, poly-N-acetyl-glucosamine and vibrio polysaccharide. Other examples of EPSs include amylovoran and stewartan in plant-pathogenic bacteria, as well as industrially used xanthan.
